# Fatty acid metabolism - Paraburkholderia tropica
KEGG pathway ptro01212
Organism: Paraburkholderia tropica (Prokaryotes > Bacteria > Betaproteobacteria > Paraburkholderia)
Derived from the reference map by orthology, which does not show that the pathway is active here.
Only part of this genome's gene assignments is listed here.
Class: Pathway map

[Fatty acid biosynthesis, elongation (module M00083, complete in this genome)]
(1) Acetyl-[acyl-carrier protein] + Malonyl-[acyl-carrier protein] => Acetoacetyl-[acp]. Acetyl-[acyl-carrier protein] + Malonyl-[acyl-carrier protein] <=> Acetoacetyl-[acp] + CO2 + Acyl-carrier protein (R04355, EC 2.3.1.179, 2.3.1.41). Catalysed by 3-oxoacyl-[acyl-carrier-protein] synthase I: G5S35_25865, G5S35_25885, G5S35_32015; 3-oxoacyl-[acyl-carrier-protein] synthase II: fabF (G5S35_09980), G5S35_25870.
(2) Acetoacetyl-[acp] => (3R)-3-Hydroxybutanoyl-[acyl-carrier protein]. (3R)-3-Hydroxybutanoyl-[acyl-carrier protein] + NADP+ <=> Acetoacetyl-[acp] + NADPH + H+ (R04533, EC 1.1.1.100). Catalysed by 3-oxoacyl-[acyl-carrier protein] reductase: G5S35_03690, G5S35_04585, G5S35_04660, G5S35_09390, fabG (G5S35_09990), G5S35_15235, G5S35_15240, G5S35_22870, fabG (G5S35_25875), G5S35_26635, fabG (G5S35_29335), G5S35_30575, fabG (G5S35_31975), G5S35_34210.
(3) (3R)-3-Hydroxybutanoyl-[acyl-carrier protein] => But-2-enoyl-[acyl-carrier protein]. (3R)-3-Hydroxybutanoyl-[acyl-carrier protein] <=> But-2-enoyl-[acyl-carrier protein] + H2O (R04428, EC 4.2.1.59). Catalysed by 3-hydroxyacyl-[acyl-carrier-protein] dehydratase: fabZ (G5S35_06545).
(4) But-2-enoyl-[acyl-carrier protein] => Butyryl-[acp]. Butyryl-[acp] + NAD+ <=> But-2-enoyl-[acyl-carrier protein] + NADH + H+ (R04429, EC 1.3.1.9). Catalysed by enoyl-[acyl-carrier protein] reductase I: fabI (G5S35_00805), fabI (G5S35_06230); enoyl-[acyl-carrier protein] reductase / trans-2-enoyl-CoA reductase (NAD+): G5S35_34035. Alternatively: Butyryl-[acp] + NADP+ <=> But-2-enoyl-[acyl-carrier protein] + NADPH + H+ (R04430, EC 1.3.1.10). Catalysed by enoyl-[acyl-carrier protein] reductase I: fabI.
(5) Butyryl-[acp] + Malonyl-[acyl-carrier protein] => 3-Oxohexanoyl-[acp]. Butyryl-[acp] + Malonyl-[acyl-carrier protein] <=> 3-Oxohexanoyl-[acp] + CO2 + Acyl-carrier protein (R04952, EC 2.3.1.179, 2.3.1.41). Catalysed by 3-oxoacyl-[acyl-carrier-protein] synthase I: G5S35_25865, G5S35_25885, G5S35_32015; 3-oxoacyl-[acyl-carrier-protein] synthase II: fabF, G5S35_25870.
(6) 3-Oxohexanoyl-[acp] => (3R)-3-Hydroxyhexanoyl-[acyl-carrier protein]. (3R)-3-Hydroxyhexanoyl-[acyl-carrier protein] + NADP+ <=> 3-Oxohexanoyl-[acp] + NADPH + H+ (R04953, EC 1.1.1.100). Catalysed by 3-oxoacyl-[acyl-carrier protein] reductase: G5S35_03690, G5S35_04585, G5S35_04660, G5S35_09390, fabG, G5S35_15235, G5S35_15240, G5S35_22870, G5S35_26635, G5S35_30575, G5S35_34210.
(7) (3R)-3-Hydroxyhexanoyl-[acyl-carrier protein] => trans-Hex-2-enoyl-[acp]. (3R)-3-Hydroxyhexanoyl-[acyl-carrier protein] <=> trans-Hex-2-enoyl-[acp] + H2O (R04954, EC 4.2.1.59). Catalysed by 3-hydroxyacyl-[acyl-carrier-protein] dehydratase: fabZ.
(8) trans-Hex-2-enoyl-[acp] => Hexanoyl-[acp]. Hexanoyl-[acp] + NAD+ <=> trans-Hex-2-enoyl-[acp] + NADH + H+ (R04955, EC 1.3.1.9). Catalysed by enoyl-[acyl-carrier protein] reductase I: fabI; enoyl-[acyl-carrier protein] reductase / trans-2-enoyl-CoA reductase (NAD+): G5S35_34035. Alternatively: Hexanoyl-[acp] + NADP+ <=> trans-Hex-2-enoyl-[acp] + NADPH + H+ (R04956, EC 1.3.1.10). Catalysed by enoyl-[acyl-carrier protein] reductase I: fabI.
(9) Hexanoyl-[acp] + Malonyl-[acyl-carrier protein] => 3-Oxooctanoyl-[acp]. Hexanoyl-[acp] + Malonyl-[acyl-carrier protein] <=> 3-Oxooctanoyl-[acp] + CO2 + Acyl-carrier protein (R04957, EC 2.3.1.179, 2.3.1.41). Catalysed by 3-oxoacyl-[acyl-carrier-protein] synthase I: G5S35_25865, G5S35_25885, G5S35_32015; 3-oxoacyl-[acyl-carrier-protein] synthase II: fabF, G5S35_25870.
(10) 3-Oxooctanoyl-[acp] => (3R)-3-Hydroxyoctanoyl-[acyl-carrier protein]. (3R)-3-Hydroxyoctanoyl-[acyl-carrier protein] + NADP+ <=> 3-Oxooctanoyl-[acp] + NADPH + H+ (R04536, EC 1.1.1.100). Catalysed by 3-oxoacyl-[acyl-carrier protein] reductase: G5S35_03690, G5S35_04585, G5S35_04660, G5S35_09390, fabG, G5S35_15235, G5S35_15240, G5S35_22870, G5S35_26635, G5S35_30575, G5S35_34210.
(11) (3R)-3-Hydroxyoctanoyl-[acyl-carrier protein] => trans-Oct-2-enoyl-[acp]. (3R)-3-Hydroxyoctanoyl-[acyl-carrier protein] <=> trans-Oct-2-enoyl-[acp] + H2O (R04537, EC 4.2.1.59). Catalysed by 3-hydroxyacyl-[acyl-carrier-protein] dehydratase: fabZ.
(12) trans-Oct-2-enoyl-[acp] => Octanoyl-[acp]. Octanoyl-[acp] + NAD+ <=> trans-Oct-2-enoyl-[acp] + NADH + H+ (R04958, EC 1.3.1.9). Catalysed by enoyl-[acyl-carrier protein] reductase I: fabI; enoyl-[acyl-carrier protein] reductase / trans-2-enoyl-CoA reductase (NAD+): G5S35_34035. Alternatively: Octanoyl-[acp] + NADP+ <=> trans-Oct-2-enoyl-[acp] + NADPH + H+ (R04959, EC 1.3.1.10). Catalysed by enoyl-[acyl-carrier protein] reductase I: fabI.
(13) Octanoyl-[acp] + Malonyl-[acyl-carrier protein] => 3-Oxodecanoyl-[acp]. Octanoyl-[acp] + Malonyl-[acyl-carrier protein] <=> 3-Oxodecanoyl-[acp] + CO2 + Acyl-carrier protein (R04960, EC 2.3.1.179, 2.3.1.41). Catalysed by 3-oxoacyl-[acyl-carrier-protein] synthase I: G5S35_25865, G5S35_25885, G5S35_32015; 3-oxoacyl-[acyl-carrier-protein] synthase II: fabF, G5S35_25870.
(14) 3-Oxodecanoyl-[acp] => (3R)-3-Hydroxydecanoyl-[acyl-carrier protein]. (3R)-3-Hydroxydecanoyl-[acyl-carrier protein] + NADP+ <=> 3-Oxodecanoyl-[acp] + NADPH (R04534, EC 1.1.1.100). Catalysed by 3-oxoacyl-[acyl-carrier protein] reductase: G5S35_03690, G5S35_04585, G5S35_04660, G5S35_09390, fabG, G5S35_15235, G5S35_15240, G5S35_22870, G5S35_26635, G5S35_30575, G5S35_34210.
(15) (3R)-3-Hydroxydecanoyl-[acyl-carrier protein] => trans-Dec-2-enoyl-[acp]. (3R)-3-Hydroxydecanoyl-[acyl-carrier protein] <=> trans-Dec-2-enoyl-[acp] + H2O (R04535, EC 4.2.1.59). Catalysed by 3-hydroxyacyl-[acyl-carrier-protein] dehydratase: fabZ.
(16) trans-Dec-2-enoyl-[acp] => Decanoyl-[acp]. Decanoyl-[acp] + NAD+ <=> trans-Dec-2-enoyl-[acp] + NADH + H+ (R04961, EC 1.3.1.9). Catalysed by enoyl-[acyl-carrier protein] reductase I: fabI; enoyl-[acyl-carrier protein] reductase / trans-2-enoyl-CoA reductase (NAD+): G5S35_34035. Alternatively: Decanoyl-[acp] + NADP+ <=> trans-Dec-2-enoyl-[acp] + NADPH + H+ (R04962, EC 1.3.1.10). Catalysed by enoyl-[acyl-carrier protein] reductase I: fabI.
(17) Decanoyl-[acp] + Malonyl-[acyl-carrier protein] => 3-Oxododecanoyl-[acp]. Decanoyl-[acp] + Malonyl-[acyl-carrier protein] <=> 3-Oxododecanoyl-[acp] + CO2 + Acyl-carrier protein (R04963, EC 2.3.1.179, 2.3.1.41). Catalysed by 3-oxoacyl-[acyl-carrier-protein] synthase I: G5S35_25865, G5S35_25885, G5S35_32015; 3-oxoacyl-[acyl-carrier-protein] synthase II: fabF, G5S35_25870.
(18) 3-Oxododecanoyl-[acp] => (3R)-3-Hydroxydodecanoyl-[acyl-carrier protein]. (3R)-3-Hydroxydodecanoyl-[acyl-carrier protein] + NADP+ <=> 3-Oxododecanoyl-[acp] + NADPH + H+ (R04964, EC 1.1.1.100). Catalysed by 3-oxoacyl-[acyl-carrier protein] reductase: G5S35_03690, G5S35_04585, G5S35_04660, G5S35_09390, fabG, G5S35_15235, G5S35_15240, G5S35_22870, G5S35_26635, G5S35_30575, G5S35_34210.
(19) (3R)-3-Hydroxydodecanoyl-[acyl-carrier protein] => trans-Dodec-2-enoyl-[acp]. (3R)-3-Hydroxydodecanoyl-[acyl-carrier protein] <=> trans-Dodec-2-enoyl-[acp] + H2O (R04965, EC 4.2.1.59). Catalysed by 3-hydroxyacyl-[acyl-carrier-protein] dehydratase: fabZ.
(20) trans-Dodec-2-enoyl-[acp] => Dodecanoyl-[acyl-carrier protein]. Dodecanoyl-[acyl-carrier protein] + NAD+ <=> trans-Dodec-2-enoyl-[acp] + NADH + H+ (R04724, EC 1.3.1.9). Catalysed by enoyl-[acyl-carrier protein] reductase I: fabI; enoyl-[acyl-carrier protein] reductase / trans-2-enoyl-CoA reductase (NAD+): G5S35_34035. Alternatively: Dodecanoyl-[acyl-carrier protein] + NADP+ <=> trans-Dodec-2-enoyl-[acp] + NADPH + H+ (R04725, EC 1.3.1.10). Catalysed by enoyl-[acyl-carrier protein] reductase I: fabI.
(21) Dodecanoyl-[acyl-carrier protein] + Malonyl-[acyl-carrier protein] => 3-Oxotetradecanoyl-[acp]. Dodecanoyl-[acyl-carrier protein] + Malonyl-[acyl-carrier protein] <=> 3-Oxotetradecanoyl-[acp] + CO2 + Acyl-carrier protein (R04726, EC 2.3.1.179, 2.3.1.41). Catalysed by 3-oxoacyl-[acyl-carrier-protein] synthase I: G5S35_25865, G5S35_25885, G5S35_32015; 3-oxoacyl-[acyl-carrier-protein] synthase II: fabF, G5S35_25870.
(22) 3-Oxotetradecanoyl-[acp] => (3R)-3-Hydroxytetradecanoyl-[acyl-carrier protein]. (3R)-3-Hydroxytetradecanoyl-[acyl-carrier protein] + NADP+ <=> 3-Oxotetradecanoyl-[acp] + NADPH + H+ (R04566, EC 1.1.1.100). Catalysed by 3-oxoacyl-[acyl-carrier protein] reductase: G5S35_03690, G5S35_04585, G5S35_04660, G5S35_09390, fabG, G5S35_15235, G5S35_15240, G5S35_22870, G5S35_26635, G5S35_30575, G5S35_34210.
(23) (3R)-3-Hydroxytetradecanoyl-[acyl-carrier protein] => trans-Tetradec-2-enoyl-[acp]. (3R)-3-Hydroxytetradecanoyl-[acyl-carrier protein] <=> trans-Tetradec-2-enoyl-[acp] + H2O (R04568, EC 4.2.1.59). Catalysed by 3-hydroxyacyl-[acyl-carrier-protein] dehydratase: fabZ.
(24) trans-Tetradec-2-enoyl-[acp] => Tetradecanoyl-[acp]. Tetradecanoyl-[acp] + NAD+ <=> trans-Tetradec-2-enoyl-[acp] + NADH + H+ (R04966, EC 1.3.1.9). Catalysed by enoyl-[acyl-carrier protein] reductase I: fabI; enoyl-[acyl-carrier protein] reductase / trans-2-enoyl-CoA reductase (NAD+): G5S35_34035. Alternatively: Tetradecanoyl-[acp] + NADP+ <=> trans-Tetradec-2-enoyl-[acp] + NADPH + H+ (R04967, EC 1.3.1.10). Catalysed by enoyl-[acyl-carrier protein] reductase I: fabI.
(25) Tetradecanoyl-[acp] + Malonyl-[acyl-carrier protein] => 3-Oxohexadecanoyl-[acp]. Tetradecanoyl-[acp] + Malonyl-[acyl-carrier protein] <=> 3-Oxohexadecanoyl-[acp] + CO2 + Acyl-carrier protein (R04968, EC 2.3.1.179, 2.3.1.41). Catalysed by 3-oxoacyl-[acyl-carrier-protein] synthase I: G5S35_25865, G5S35_25885, G5S35_32015; 3-oxoacyl-[acyl-carrier-protein] synthase II: fabF, G5S35_25870.
(26) 3-Oxohexadecanoyl-[acp] => (3R)-3-Hydroxypalmitoyl-[acyl-carrier protein]. (3R)-3-Hydroxypalmitoyl-[acyl-carrier protein] + NADP+ <=> 3-Oxohexadecanoyl-[acp] + NADPH + H+ (R04543, EC 1.1.1.100). Catalysed by 3-oxoacyl-[acyl-carrier protein] reductase: G5S35_03690, G5S35_04585, G5S35_04660, G5S35_09390, fabG, G5S35_15235, G5S35_15240, G5S35_22870, G5S35_26635, G5S35_30575, G5S35_34210.
(27) (3R)-3-Hydroxypalmitoyl-[acyl-carrier protein] => trans-Hexadec-2-enoyl-[acp]. (3R)-3-Hydroxypalmitoyl-[acyl-carrier protein] <=> trans-Hexadec-2-enoyl-[acp] + H2O (R04544, EC 4.2.1.59). Catalysed by 3-hydroxyacyl-[acyl-carrier-protein] dehydratase: fabZ.
(28) trans-Hexadec-2-enoyl-[acp] => Hexadecanoyl-[acp]. Hexadecanoyl-[acp] + NAD+ <=> trans-Hexadec-2-enoyl-[acp] + NADH + H+ (R04969, EC 1.3.1.9). Catalysed by enoyl-[acyl-carrier protein] reductase I: fabI; enoyl-[acyl-carrier protein] reductase / trans-2-enoyl-CoA reductase (NAD+): G5S35_34035. Alternatively: Hexadecanoyl-[acp] + NADP+ <=> trans-Hexadec-2-enoyl-[acp] + NADPH + H+ (R04970, EC 1.3.1.10). Catalysed by enoyl-[acyl-carrier protein] reductase I: fabI.

[beta-Oxidation (module M00087, complete in this genome)]
(1) Palmitoyl-CoA => trans-Hexadec-2-enoyl-CoA. Palmitoyl-CoA + FAD <=> trans-Hexadec-2-enoyl-CoA + FADH2 (R01279, EC 1.3.8.7, 1.3.8.8). Catalysed by acyl-CoA dehydrogenase: G5S35_04945, G5S35_15775, G5S35_21145, G5S35_24650, G5S35_27050, G5S35_31165, G5S35_33005, G5S35_34815; long-chain-acyl-CoA dehydrogenase: G5S35_33045.
(2) trans-Hexadec-2-enoyl-CoA <=> (S)-3-Hydroxyhexadecanoyl-CoA. (S)-3-Hydroxyhexadecanoyl-CoA <=> trans-Hexadec-2-enoyl-CoA + H2O (R04738, EC 4.2.1.17). Catalysed by enoyl-CoA hydratase: G5S35_12715.
(3) (S)-3-Hydroxyhexadecanoyl-CoA <=> 3-Oxopalmitoyl-CoA. (S)-3-Hydroxyhexadecanoyl-CoA + NAD+ <=> 3-Oxopalmitoyl-CoA + NADH + H+ (R04737, EC 1.1.1.35). Catalysed by 3-hydroxyacyl-CoA dehydrogenase: G5S35_07320, G5S35_12260, G5S35_19570.
(4) 3-Oxopalmitoyl-CoA <=> Tetradecanoyl-CoA + Acetyl-CoA. Tetradecanoyl-CoA + Acetyl-CoA <=> CoA + 3-Oxopalmitoyl-CoA (R03991, EC 2.3.1.16). Catalysed by acetyl-CoA acyltransferase: G5S35_07310, G5S35_12255, G5S35_33025.
(5) Tetradecanoyl-CoA => trans-Tetradec-2-enoyl-CoA. Tetradecanoyl-CoA + FAD <=> trans-Tetradec-2-enoyl-CoA + FADH2 (R03990, EC 1.3.8.7, 1.3.8.8). Catalysed by acyl-CoA dehydrogenase: G5S35_04945, G5S35_15775, G5S35_21145, G5S35_24650, G5S35_27050, G5S35_31165, G5S35_33005, G5S35_34815; long-chain-acyl-CoA dehydrogenase: G5S35_33045.
(6) trans-Tetradec-2-enoyl-CoA <=> (S)-3-Hydroxytetradecanoyl-CoA. (S)-3-Hydroxytetradecanoyl-CoA <=> trans-Tetradec-2-enoyl-CoA + H2O (R04740, EC 4.2.1.17). Catalysed by enoyl-CoA hydratase: G5S35_12715.
(7) (S)-3-Hydroxytetradecanoyl-CoA <=> 3-Oxotetradecanoyl-CoA. (S)-3-Hydroxytetradecanoyl-CoA + NAD+ <=> 3-Oxotetradecanoyl-CoA + NADH (R04739, EC 1.1.1.35). Catalysed by 3-hydroxyacyl-CoA dehydrogenase: G5S35_07320, G5S35_12260, G5S35_19570.
(8) 3-Oxotetradecanoyl-CoA <=> Lauroyl-CoA + Acetyl-CoA. Lauroyl-CoA + Acetyl-CoA <=> CoA + 3-Oxotetradecanoyl-CoA (R03858, EC 2.3.1.16). Catalysed by acetyl-CoA acyltransferase: G5S35_07310, G5S35_12255, G5S35_33025.
(9) Lauroyl-CoA => 2-trans-Dodecenoyl-CoA. Lauroyl-CoA + FAD <=> 2-trans-Dodecenoyl-CoA + FADH2 (R03857, EC 1.3.8.7, 1.3.8.8). Catalysed by acyl-CoA dehydrogenase: G5S35_04945, G5S35_15775, G5S35_21145, G5S35_24650, G5S35_27050, G5S35_31165, G5S35_33005, G5S35_34815; long-chain-acyl-CoA dehydrogenase: G5S35_33045.
(10) 2-trans-Dodecenoyl-CoA <=> (S)-3-Hydroxydodecanoyl-CoA. (S)-3-Hydroxydodecanoyl-CoA <=> 2-trans-Dodecenoyl-CoA + H2O (R04170, EC 4.2.1.17). Catalysed by enoyl-CoA hydratase: G5S35_12715.
(11) (S)-3-Hydroxydodecanoyl-CoA <=> 3-Oxododecanoyl-CoA. (S)-3-Hydroxydodecanoyl-CoA + NAD+ <=> 3-Oxododecanoyl-CoA + NADH + H+ (R04741, EC 1.1.1.35). Catalysed by 3-hydroxyacyl-CoA dehydrogenase: G5S35_07320, G5S35_12260, G5S35_19570.
(12) 3-Oxododecanoyl-CoA <=> Decanoyl-CoA + Acetyl-CoA. Decanoyl-CoA + Acetyl-CoA <=> CoA + 3-Oxododecanoyl-CoA (R04742, EC 2.3.1.16). Catalysed by acetyl-CoA acyltransferase: G5S35_07310, G5S35_12255, G5S35_33025.
(13) Decanoyl-CoA => trans-Dec-2-enoyl-CoA. Decanoyl-CoA + FAD <=> trans-Dec-2-enoyl-CoA + FADH2 (R04754, EC 1.3.8.7, 1.3.8.8). Catalysed by acyl-CoA dehydrogenase: G5S35_04945, G5S35_15775, G5S35_21145, G5S35_24650, G5S35_27050, G5S35_31165, G5S35_33005, G5S35_34815; long-chain-acyl-CoA dehydrogenase: G5S35_33045.
(14) trans-Dec-2-enoyl-CoA <=> (S)-Hydroxydecanoyl-CoA. (S)-Hydroxydecanoyl-CoA <=> trans-Dec-2-enoyl-CoA + H2O (R04744, EC 4.2.1.17). Catalysed by enoyl-CoA hydratase: G5S35_12715.
(15) (S)-Hydroxydecanoyl-CoA <=> 3-Oxodecanoyl-CoA. (S)-Hydroxydecanoyl-CoA + NAD+ <=> 3-Oxodecanoyl-CoA + NADH + H+ (R04743, EC 1.1.1.35). Catalysed by 3-hydroxyacyl-CoA dehydrogenase: G5S35_07320, G5S35_12260, G5S35_19570.
(16) 3-Oxodecanoyl-CoA <=> Octanoyl-CoA + Acetyl-CoA. Octanoyl-CoA + Acetyl-CoA <=> CoA + 3-Oxodecanoyl-CoA (R03778, EC 2.3.1.16). Catalysed by acetyl-CoA acyltransferase: G5S35_07310, G5S35_12255, G5S35_33025.
(17) Octanoyl-CoA => trans-Oct-2-enoyl-CoA. Octanoyl-CoA + FAD <=> trans-Oct-2-enoyl-CoA + FADH2 (R03777, EC 1.3.8.7, 1.3.8.8). Catalysed by acyl-CoA dehydrogenase: G5S35_04945, G5S35_15775, G5S35_21145, G5S35_24650, G5S35_27050, G5S35_31165, G5S35_33005, G5S35_34815; long-chain-acyl-CoA dehydrogenase: G5S35_33045.
(18) trans-Oct-2-enoyl-CoA <=> (S)-3-Hydroxyoctanoyl-CoA. (S)-3-Hydroxyoctanoyl-CoA <=> trans-Oct-2-enoyl-CoA + H2O (R04746, EC 4.2.1.17). Catalysed by enoyl-CoA hydratase: G5S35_12715.
(19) (S)-3-Hydroxyoctanoyl-CoA <=> 3-Oxooctanoyl-CoA. (S)-3-Hydroxyoctanoyl-CoA + NAD+ <=> 3-Oxooctanoyl-CoA + NADH + H+ (R04745, EC 1.1.1.35). Catalysed by 3-hydroxyacyl-CoA dehydrogenase: G5S35_07320, G5S35_12260, G5S35_19570.
(20) 3-Oxooctanoyl-CoA <=> Hexanoyl-CoA + Acetyl-CoA. Hexanoyl-CoA + Acetyl-CoA <=> CoA + 3-Oxooctanoyl-CoA (R04747, EC 2.3.1.16). Catalysed by acetyl-CoA acyltransferase: G5S35_07310, G5S35_12255, G5S35_33025.
(21) Hexanoyl-CoA => trans-Hex-2-enoyl-CoA. Hexanoyl-CoA + FAD <=> trans-Hex-2-enoyl-CoA + FADH2 (R04751, EC 1.3.8.7, 1.3.8.8). Catalysed by acyl-CoA dehydrogenase: G5S35_04945, G5S35_15775, G5S35_21145, G5S35_24650, G5S35_27050, G5S35_31165, G5S35_33005, G5S35_34815; long-chain-acyl-CoA dehydrogenase: G5S35_33045.
(22) trans-Hex-2-enoyl-CoA <=> (S)-Hydroxyhexanoyl-CoA. (S)-Hydroxyhexanoyl-CoA <=> trans-Hex-2-enoyl-CoA + H2O (R04749, EC 4.2.1.17). Catalysed by enoyl-CoA hydratase: G5S35_12715.
(23) (S)-Hydroxyhexanoyl-CoA <=> 3-Oxohexanoyl-CoA. (S)-Hydroxyhexanoyl-CoA + NAD+ <=> 3-Oxohexanoyl-CoA + NADH + H+ (R04748, EC 1.1.1.35). Catalysed by 3-hydroxyacyl-CoA dehydrogenase: G5S35_07320, G5S35_12260, G5S35_19570.
(24) 3-Oxohexanoyl-CoA <=> Butanoyl-CoA + Acetyl-CoA. Acetyl-CoA + Butanoyl-CoA <=> CoA + 3-Oxohexanoyl-CoA (R01177, EC 2.3.1.16, 2.3.1.9). Catalysed by acetyl-CoA C-acetyltransferase: G5S35_07310, G5S35_07620, G5S35_09270, G5S35_10870, G5S35_21375, G5S35_26915, G5S35_36370; acetyl-CoA acyltransferase: G5S35_07310, G5S35_12255, G5S35_33025.
(25) Butanoyl-CoA <=> Crotonoyl-CoA. Butanoyl-CoA + FAD <=> FADH2 + Crotonoyl-CoA (R01175, EC 1.3.8.7). Catalysed by acyl-CoA dehydrogenase: G5S35_04945, G5S35_15775, G5S35_21145, G5S35_24650, G5S35_27050, G5S35_31165, G5S35_33005, G5S35_34815.
(26) Crotonoyl-CoA <=> (S)-3-Hydroxybutanoyl-CoA. (S)-3-Hydroxybutanoyl-CoA <=> Crotonoyl-CoA + H2O (R03026, EC 4.2.1.17). Catalysed by enoyl-CoA hydratase: G5S35_12715.
(27) (S)-3-Hydroxybutanoyl-CoA <=> Acetoacetyl-CoA. (S)-3-Hydroxybutanoyl-CoA + NAD+ <=> Acetoacetyl-CoA + NADH + H+ (R01975, EC 1.1.1.35). Catalysed by 3-hydroxyacyl-CoA dehydrogenase: G5S35_07320, G5S35_12260, G5S35_19570.
(28) Acetoacetyl-CoA <=> Acetyl-CoA. 2 Acetyl-CoA <=> CoA + Acetoacetyl-CoA (R00238, EC 2.3.1.16, 2.3.1.9). Catalysed by acetyl-CoA C-acetyltransferase: G5S35_07310, G5S35_07620, G5S35_09270, G5S35_10870, G5S35_21375, G5S35_26915, G5S35_36370; acetyl-CoA acyltransferase: G5S35_07310, G5S35_12255, G5S35_33025.

[Fatty acid biosynthesis, initiation (module M00082, complete in this genome)]
(1) Acetyl-CoA => Malonyl-CoA. ATP + Acetyl-CoA + HCO3- <=> ADP + Orthophosphate + Malonyl-CoA (R00742, EC 6.4.1.2). Catalysed by acetyl-CoA carboxylase, biotin carboxylase subunit: accC (G5S35_12400), G5S35_32700; acetyl-CoA carboxylase carboxyl transferase subunit alpha: G5S35_06205; acetyl-CoA carboxylase carboxyl transferase subunit beta: G5S35_22085; acetyl-CoA carboxylase biotin carboxyl carrier protein: G5S35_12395, G5S35_32695.
(2) Malonyl-CoA => Malonyl-[acyl-carrier protein]. Malonyl-CoA + Acyl-carrier protein <=> CoA + Malonyl-[acyl-carrier protein] (R01626, EC 2.3.1.39). Catalysed by [acyl-carrier-protein] S-malonyltransferase: fabD (G5S35_09995).
(3) From the substrate of step 1: Acetyl-CoA => Acetyl-[acyl-carrier protein]. Reaction R01624.
(4) Acetyl-[acyl-carrier protein] + Malonyl-[acyl-carrier protein] => Acetoacetyl-[acp]. Reaction R04355 (G5S35_25865, G5S35_25885, G5S35_32015, fabF, G5S35_25870), as in step 1 of module M00083.
  Alternative to steps 3-4: Acetyl-CoA + Malonyl-[acyl-carrier protein] => Acetoacetyl-[acp]. Acetyl-CoA + Malonyl-[acyl-carrier protein] <=> Acetoacetyl-[acp] + CoA + CO2 (R10707, EC 2.3.1.180). Catalysed by 3-oxoacyl-[acyl-carrier-protein] synthase III: G5S35_10000, G5S35_31180.

[Further reactions]
  Hexadecanoic acid => Palmitoyl-CoA. ATP + Hexadecanoic acid + CoA <=> AMP + Palmitoyl-CoA + Diphosphate (R01280, EC 6.2.1.3). Catalysed by long-chain-fatty-acid---CoA ligase: G5S35_08610, G5S35_09295, G5S35_12675, G5S35_21005, G5S35_27370, G5S35_27380, G5S35_35755.
  Hexadecanoyl-[acp] => 3-Oxostearoyl-[acp]. Hexadecanoyl-[acp] + Malonyl-[acyl-carrier protein] <=> 3-Oxostearoyl-[acp] + Acyl-carrier protein + CO2 (R07762, EC 2.3.1.179, 2.3.1.41). Catalysed by 3-oxoacyl-[acyl-carrier-protein] synthase I: G5S35_25865, G5S35_25885, G5S35_32015; 3-oxoacyl-[acyl-carrier-protein] synthase II: fabF, G5S35_25870.
  3-Oxostearoyl-[acp] => (3R)-3-Hydroxyoctadecanoyl-[acyl-carrier protein]. 3-Oxostearoyl-[acp] + NADPH + H+ <=> (3R)-3-Hydroxyoctadecanoyl-[acyl-carrier protein] + NADP+ (R07763, EC 1.1.1.100). Catalysed by 3-oxoacyl-[acyl-carrier protein] reductase: G5S35_03690, G5S35_04585, G5S35_04660, G5S35_09390, fabG, G5S35_15235, G5S35_15240, G5S35_22870, G5S35_26635, G5S35_30575, G5S35_34210.
  (3R)-3-Hydroxyoctadecanoyl-[acyl-carrier protein] => (2E)-Octadecenoyl-[acp]. (3R)-3-Hydroxyoctadecanoyl-[acyl-carrier protein] <=> (2E)-Octadecenoyl-[acp] + H2O (R07764, EC 2.3.1.-, 4.2.1.-). Catalysed by 3-hydroxyacyl-[acyl-carrier-protein] dehydratase: fabZ.
  (2E)-Octadecenoyl-[acp] => Octadecanoyl-[acyl-carrier protein]. (2E)-Octadecenoyl-[acp] + NADH + H+ <=> Octadecanoyl-[acyl-carrier protein] + NAD+ (R07765, EC 1.3.1.9). Catalysed by enoyl-[acyl-carrier protein] reductase I: fabI.

[Modules complete in this genome]
  beta-Oxidation, acyl-CoA synthesis (M00086)
  Fatty acid biosynthesis, initiation (M00082)
  Fatty acid biosynthesis, elongation (M00083)
  beta-Oxidation (M00087)
